# De Novo Triacylglycerol Biosynthesis TG(10:0/21:0/22:0) (SMP0158644)

Organism: Bos taurus
Category: Metabolite Pathway / Metabolic
Propagated by homology from SMP0026815

## Description
A triglyceride (TG, triacylglycerol, TAG, or triacylglyceride) is an ester derived from glycerol and three fatty acids. Triglycerides are the main constituents of body fat in humans and other animals, as well as vegetable fat. They are also present in the blood to enable the bidirectional transference of adipose fat and blood glucose from the liver, and are a major component of human skin oils. (Wikipedia) De novo biosynthesis of triglycerides is also known as the phosphatidic acid pathway, and it is mainly associated with the liver and adipose tissue. All membrane-localized enzymes are coloured dark green in the image. First, dihydroxyacetone phosphate (or glycerone phosphate) from glycolysis is used by the cytosolic enzyme glycerol-3-phosphate dehydrogenase [NAD(+)] to synthesize sn-glycerol 3-phosphate. Second, the mitochondrial outer membrane enzyme glycerol-3-phosphate acyltransferase esterifies an acyl-group to the sn-1 position of sn-glycerol 3-phosphate to form 1-acyl-sn-glycerol 3-phosphate (lysophosphatidic acid or LPA). The next three steps are localized to the endoplasmic reticulum membrane. The enzyme 1-acyl-sn-glycerol-3-phosphate acyltransferase converts LPA into phosphatidic acid (1,2-diacyl-sn-glycerol 3-phosphate) by esterifying an acyl-group to the sn-2 position of the glycerol backbone. Next, magnesium-dependent phosphatidate phosphatase catalyzes the conversion of phosphatidic acid into diacylglycerol. Last, the enzyme diacylglycerol O-acyltransferase synthesizes triacylglycerol from diacylglycerol and a fatty acyl-CoA.

## Reactions among these elements
1. Dihydroxyacetone phosphate + NADH => Glycerol 3-phosphate + NAD; enzyme: Glycerol-3-phosphate dehydrogenase [NAD(+)], cytoplasmic (GPD1)
2. Decanoyl-CoA + Glycerol 3-phosphate => Coenzyme A + LysoPA(10:0/0:0); enzyme: Glycerol-3-phosphate acyltransferase (GNPAT), glycerol-3-phosphate acyltransferase
3. LysoPA(10:0/0:0) + Heneicosanoyl-CoA => Coenzyme A + PA(10:0/21:0); enzyme: 1-Acyl-sn-glycerol-3-phosphate acyltransferase (AGPAT1)
4. PA(10:0/21:0) + Water => DG(10:0/21:0/0:0) + Phosphate; enzyme: Phosphatidate phosphatase
5. DG(10:0/21:0/0:0) + Docosanoyl-CoA => TG(10:0/21:0/22:0) + Coenzyme A; enzyme: Diacylglycerol O-acyltransferase

## Proteins
Glycerol-3-phosphate dehydrogenase [NAD(+)], cytoplasmic (GPD1, Q5EA88)

## Metabolites
Coenzyme A; Decanoyl-CoA; DG(10:0/21:0/0:0); Dihydroxyacetone phosphate; Docosanoyl-CoA; Glycerol 3-phosphate; Heneicosanoyl-CoA; Hydrogen Ion; LysoPA(10:0/0:0); NAD; NADH; PA(10:0/21:0); Phosphate; TG(10:0/21:0/22:0); Water

## References
PMID 16305752, PMID 16276094, PMID 11860120, PMID 19393038, PMID 11827942, PMID 12077321